Cardiolipin Biosynthesis CL(12:0/a-13:0/16:0/23:0) (PW267896)

Organism: Mus musculus
Category: Metabolic
Propagated by homology from PW193406

Reactions among these elements:
1. Dihydroxyacetone phosphate + NADH => Glycerol 3-phosphate + NAD; enzyme: Glycerol-3-phosphate dehydrogenase [NAD(+)], cytoplasmic (Gpd1)
2. Lauroyl-CoA + Glycerol 3-phosphate => Coenzyme A + LysoPA(12:0/0:0); enzyme: Glycerol-3-phosphate acyltransferase (Gpam), glycerol-3-phosphate acyltransferase

Proteins:
Glycerol-3-phosphate dehydrogenase [NAD(+)], cytoplasmic (Gpd1, P13707); Glycerol-3-phosphate dehydrogenase [NAD(+)], cytoplasmic (Gpd1, Q5DTS5); 1-Acyl-sn-glycerol-3-phosphate acyltransferase epsilon (Agpat5, Q9D1E8); 1-acyl-sn-glycerol-3-phosphate acyltransferase epsilon (Agpat5, Q8CGN6); Phosphatidate cytidylyltransferase 2 (Cds2, Q99L43); Phosphatidate cytidylyltransferase 2 (Cds2, Q6NSU1); CDP-diacylglycerol--glycerol-3-phosphate 3-phosphatidyltransferase, mitochondrial (Pgs1, Q8BHF7); CDP-diacylglycerol--glycerol-3-phosphate 3-phosphatidyltransferase, mitochondrial (Pgs1, Q8R4R7); Phosphatidylglycerophosphatase and protein-tyrosine phosphatase 1 (Ptpmt1, Q66GT5); Phosphatidylglycerophosphatase and protein-tyrosine phosphatase 1 (Ptpmt1, Q9D622); Glycerol-3-phosphate acyltransferase; Cardiolipin synthase

Genes in the diagram:
Gpam, Crls1

Metabolites:
Anteisotridecanoyl-CoA; Coenzyme A; Cytidine monophosphate; Cytidine triphosphate; Dihydroxyacetone phosphate; Glycerol 3-phosphate; Hydrogen Ion; Lauroyl-CoA; LysoPA(12:0/0:0); NAD; NADH; PG(16:0/16:0); Phosphate; Pyrophosphate; Water

Summary:
Cardiolipin (CL) is an important component of the inner mitochondrial membrane where it constitutes about 20% of the total lipid composition. It is essential for the optimal function of numerous enzymes that are involved in mitochondrial energy metabolism (Wikipedia). Cardiolipin biosynthesis occurs mainly in the mitochondria, but there also exists an alternative synthesis route for CDP-diacylglycerol that takes place in the endoplasmic reticulum. This second route may supplement this pathway. All membrane-localized enzymes are coloured dark green in the image. First, dihydroxyacetone phosphate (or glycerone phosphate) from glycolysis is used by the cytosolic enzyme glycerol-3-phosphate dehydrogenase [NAD(+)] to synthesize sn-glycerol 3-phosphate. Second, the mitochondrial outer membrane enzyme glycerol-3-phosphate acyltransferase esterifies an acyl-group to the sn-1 position of sn-glycerol 3-phosphate to form 1-acyl-sn-glycerol 3-phosphate (lysophosphatidic acid or LPA). Third, the enzyme 1-acyl-sn-glycerol-3-phosphate acyltransferase converts LPA into phosphatidic acid (PA or 1,2-diacyl-sn-glycerol 3-phosphate) by esterifying an acyl-group to the sn-2 position of the glycerol backbone. PA is then transferred to the inner mitochondrial membrane to continue cardiolipin synthesis. Fourth, magnesium-dependent phosphatidate cytidylyltransferase catalyzes the conversion of PA into CDP-diacylglycerol. Fifth, CDP-diacylglycerol--glycerol-3-phosphate 3-phosphatidyltransferase synthesizes phosphatidylglycerophosphate (PGP). Sixth, phosphatidylglycerophosphatase and protein-tyrosine phosphatase dephosphorylates PGP to form phosphatidylglycerol (PG). Last, cardiolipin synthase catalyzes the synthesis of cardiolipin by transferring a phosphatidyl group from a second CDP-diacylglycerol to PG. It requires a divalent metal cation cofactor.